inosine-5'-phosphate biosynthesis I in an organism or community that the file does not name
Subsystem of ecoli_k12-draft (kshitijtandon/fisabio-gapseq-workshop), a genome-scale metabolic model of an organism or community that the file does not name. It holds 9 reactions and 5 genes.

reaction | equation | compartment | EC | gene rule | PMID
rxn00800_c0: N6-(1,2-dicarboxyethyl)AMP AMP-lyase (fumarate-forming) | Adenylosuccinate <-> AMP + Fumarate | cytosol | 4.3.2.2 | NP_415649.1 | -
rxn03136_c0: 1-(5'-Phosphoribosyl)-5-amino-4-(N-succinocarboxamide)-imidazole AMP-lyase | SAICAR <-> H+ + Fumarate + AICAR | cytosol | 4.3.2.2 | NP_415649.1 | -
rxn03137_c0: 10-Formyltetrahydrofolate:5'-phosphoribosyl-5-amino-4-imidazolecarboxamide formyltransferase | 10-Formyltetrahydrofolate + AICAR <-> Tetrahydrofolate + FAICAR | cytosol | 2.1.2.3 | NP_418434.1 | -
rxn00832_c0: IMP 1,2-hydrolase (decyclizing) | H2O + IMP <-> FAICAR | cytosol | 3.5.4.10 | NP_418434.1 | -
rxn05114_c0: 5-amino-1-(5-phospho-D-ribosyl)imidazole:carbon-dioxide ligase (ADP-forming) | ATP + H2CO3 + AIR -> Phosphate + H+ + ADP + 5-phosphoribosyl-5-carboxyaminoimidazole | cytosol | 6.3.4.18 | NP_415055.1 | -
rxn05115_c0: 5-carboxyamino-1-(5-phospho-D-ribosyl)imidazole carboxymutase | 5-phosphoribosyl-5-carboxyaminoimidazole <-> 5'-Phosphoribosyl-4-carboxy-5-aminoimidazole | cytosol | 5.4.99.18 | NP_415056.1 | -
rxn03147_c0: 1-(5-Phosphoribosyl)-5-amino-4-carboxyimidazole:L-aspartate ligase (ADP-forming) | ATP + L-Aspartate + 5'-Phosphoribosyl-4-carboxy-5-aminoimidazole -> Phosphate + H+ + ADP + SAICAR | cytosol | 6.3.2.6 | NP_416971.1 | -
rxn05229_c0: NCAIR synthetase and NCAIR mutase | ATP + H2CO3 + AIR -> Phosphate + H+ + ADP + 5'-Phosphoribosyl-4-carboxy-5-aminoimidazole | cytosol | 6.3.4.18 | NP_415055.1 | -
rxn10053_c0: phosphoribosylaminoimidazole carboxylase (ATP-dependent) | H2O + CO2 + ATP + AIR -> Phosphate + 2 H+ + ADP + 5'-Phosphoribosyl-4-carboxy-5-aminoimidazole | cytosol | 6.3.4.18 | NP_415055.1 | -